pcLactis_Model (pcLactis): Translation (part 25 of 52)
Organism: Lactococcus cremoris subsp. cremoris MG1363
2300 reactions and 6 genes.

reaction | equation | compartment | EC | gene rule | PMID
R_translation_elongation_TU1G1R_2362_llmg_1948 | 15 A_charged_in_tRNA_Ala_GCA_elongated + 6 A_charged_in_tRNA_Ala_GCC_elongated + 10 A_charged_in_tRNA_Ala_GCG_elongated + 17 A_charged_in_tRNA_Ala_GCU_elongated + C_charged_in_tRNA_Cys_UGU_elongated + 10 D_charged_in_tRNA_Asp_GAC_elongated + 24 D_charged_in_tRNA_Asp_GAU_elongated + 29 E_charged_in_tRNA_Glu_GAA_elongated + 4 E_charged_in_tRNA_Glu_GAG_elongated + 11 F_charged_in_tRNA_Phe_UUC_elongated + 6 F_charged_in_tRNA_Phe_UUU_elongated + 10 G_charged_in_tRNA_Gly_GGA_elongated + G_charged_in_tRNA_Gly_GGC_elongated + 33 G_charged_in_tRNA_Gly_GGU_elongated + 2 H_charged_in_tRNA_His_CAC_elongated + 3 H_charged_in_tRNA_His_CAU_elongated + I_charged_in_tRNA_Ile_AUA_elongated + 14 I_charged_in_tRNA_Ile_AUC_elongated + 19 I_charged_in_tRNA_Ile_AUU_elongated + 27 K_charged_in_tRNA_Lys_AAA_elongated + K_charged_in_tRNA_Lys_AAG_elongated + 10 L_charged_in_tRNA_Leu_CUC_elongated + L_charged_in_tRNA_Leu_CUG_elongated + 20 L_charged_in_tRNA_Leu_CUU_elongated + 3 L_charged_in_tRNA_Leu_UUA_elongated + 18 L_charged_in_tRNA_Leu_UUG_elongated + 11 charged_in_tRNA_Met_AUG_elongated + 6 N_charged_in_tRNA_Asn_AAC_elongated + 11 N_charged_in_tRNA_Asn_AAU_elongated + 14 P_charged_in_tRNA_Pro_CCA_elongated + P_charged_in_tRNA_Pro_CCC_elongated + 4 P_charged_in_tRNA_Pro_CCU_elongated + 21 Q_charged_in_tRNA_Gln_CAA_elongated + 24 R_charged_in_tRNA_Arg_CGU_elongated + 2 S_charged_in_tRNA_Ser_AGC_elongated + 14 S_charged_in_tRNA_Ser_UCA_elongated + S_charged_in_tRNA_Ser_UCG_elongated + 8 S_charged_in_tRNA_Ser_UCU_elongated + 10 T_charged_in_tRNA_Thr_ACA_elongated + 3 T_charged_in_tRNA_Thr_ACC_elongated + 3 T_charged_in_tRNA_Thr_ACG_elongated + 14 T_charged_in_tRNA_Thr_ACU_elongated + 7 V_charged_in_tRNA_Val_GUA_elongated + 7 V_charged_in_tRNA_Val_GUC_elongated + 26 V_charged_in_tRNA_Val_GUU_elongated + 5 Y_charged_in_tRNA_Tyr_UAC_elongated + 11 Y_charged_in_tRNA_Tyr_UAU_elongated + TU1G1R_2362_llmg_1948_initiated => 499 H2O + TU1G1R_2362_llmg_1948_elongated | cytosol | - | ribosome_70S_c | -
R_translation_termination_TU1G1R_2362_llmg_1948 | H2O + GTP C10H12N5O14P3 + TU1G1R_2362_llmg_1948_elongated => H+ + Phosphate + GDP C10H12N5O11P2 + llmg_1948_nascent | cytosol | - | RFRrf_UAA_UAG_Enzyme_c | -
R_translation_elongation_TU1G1R_2362_llmg_1949 | 6 A_charged_in_tRNA_Ala_GCA_elongated + 3 A_charged_in_tRNA_Ala_GCC_elongated + 9 A_charged_in_tRNA_Ala_GCU_elongated + 4 D_charged_in_tRNA_Asp_GAC_elongated + 3 D_charged_in_tRNA_Asp_GAU_elongated + 17 E_charged_in_tRNA_Glu_GAA_elongated + E_charged_in_tRNA_Glu_GAG_elongated + 5 F_charged_in_tRNA_Phe_UUC_elongated + 3 F_charged_in_tRNA_Phe_UUU_elongated + 6 G_charged_in_tRNA_Gly_GGA_elongated + G_charged_in_tRNA_Gly_GGU_elongated + I_charged_in_tRNA_Ile_AUA_elongated + 2 I_charged_in_tRNA_Ile_AUC_elongated + 12 I_charged_in_tRNA_Ile_AUU_elongated + 16 K_charged_in_tRNA_Lys_AAA_elongated + L_charged_in_tRNA_Leu_CUA_elongated + 3 L_charged_in_tRNA_Leu_CUC_elongated + L_charged_in_tRNA_Leu_CUG_elongated + 6 L_charged_in_tRNA_Leu_CUU_elongated + 5 L_charged_in_tRNA_Leu_UUA_elongated + 4 L_charged_in_tRNA_Leu_UUG_elongated + 4 charged_in_tRNA_Met_AUG_elongated + 3 N_charged_in_tRNA_Asn_AAC_elongated + 9 N_charged_in_tRNA_Asn_AAU_elongated + 6 Q_charged_in_tRNA_Gln_CAA_elongated + Q_charged_in_tRNA_Gln_CAG_elongated + 3 R_charged_in_tRNA_Arg_CGU_elongated + S_charged_in_tRNA_Ser_AGC_elongated + 2 S_charged_in_tRNA_Ser_AGU_elongated + 9 S_charged_in_tRNA_Ser_UCA_elongated + 4 S_charged_in_tRNA_Ser_UCU_elongated + 4 T_charged_in_tRNA_Thr_ACA_elongated + 5 T_charged_in_tRNA_Thr_ACU_elongated + 3 V_charged_in_tRNA_Val_GUA_elongated + 2 V_charged_in_tRNA_Val_GUC_elongated + 2 V_charged_in_tRNA_Val_GUG_elongated + 5 V_charged_in_tRNA_Val_GUU_elongated + Y_charged_in_tRNA_Tyr_UAC_elongated + Y_charged_in_tRNA_Tyr_UAU_elongated + TU1G1R_2362_llmg_1949_initiated => 174 H2O + TU1G1R_2362_llmg_1949_elongated | cytosol | - | ribosome_70S_c | -
R_translation_termination_TU1G1R_2362_llmg_1949 | H2O + GTP C10H12N5O14P3 + TU1G1R_2362_llmg_1949_elongated => H+ + Phosphate + GDP C10H12N5O11P2 + llmg_1949_nascent | cytosol | - | RFRrf_UAA_UAG_Enzyme_c | -
R_translation_elongation_TU1G1R_2362_llmg_1950 | 13 A_charged_in_tRNA_Ala_GCA_elongated + 2 A_charged_in_tRNA_Ala_GCC_elongated + 5 A_charged_in_tRNA_Ala_GCG_elongated + 9 A_charged_in_tRNA_Ala_GCU_elongated + 3 D_charged_in_tRNA_Asp_GAC_elongated + 7 D_charged_in_tRNA_Asp_GAU_elongated + 12 E_charged_in_tRNA_Glu_GAA_elongated + 2 E_charged_in_tRNA_Glu_GAG_elongated + 3 F_charged_in_tRNA_Phe_UUU_elongated + 2 G_charged_in_tRNA_Gly_GGA_elongated + G_charged_in_tRNA_Gly_GGC_elongated + 3 G_charged_in_tRNA_Gly_GGU_elongated + I_charged_in_tRNA_Ile_AUA_elongated + 8 I_charged_in_tRNA_Ile_AUC_elongated + 5 I_charged_in_tRNA_Ile_AUU_elongated + 9 K_charged_in_tRNA_Lys_AAA_elongated + 3 K_charged_in_tRNA_Lys_AAG_elongated + 4 L_charged_in_tRNA_Leu_CUC_elongated + 3 L_charged_in_tRNA_Leu_CUU_elongated + 7 L_charged_in_tRNA_Leu_UUA_elongated + 5 L_charged_in_tRNA_Leu_UUG_elongated + 6 N_charged_in_tRNA_Asn_AAC_elongated + 4 N_charged_in_tRNA_Asn_AAU_elongated + P_charged_in_tRNA_Pro_CCG_elongated + 10 Q_charged_in_tRNA_Gln_CAA_elongated + Q_charged_in_tRNA_Gln_CAG_elongated + 2 R_charged_in_tRNA_Arg_CGC_elongated + 4 R_charged_in_tRNA_Arg_CGU_elongated + S_charged_in_tRNA_Ser_AGC_elongated + 2 S_charged_in_tRNA_Ser_AGU_elongated + 4 S_charged_in_tRNA_Ser_UCA_elongated + 5 S_charged_in_tRNA_Ser_UCU_elongated + 4 T_charged_in_tRNA_Thr_ACA_elongated + T_charged_in_tRNA_Thr_ACC_elongated + 2 T_charged_in_tRNA_Thr_ACU_elongated + 3 V_charged_in_tRNA_Val_GUA_elongated + 8 V_charged_in_tRNA_Val_GUU_elongated + W_charged_in_tRNA_Trp_UGG_elongated + Y_charged_in_tRNA_Tyr_UAU_elongated + TU1G1R_2362_llmg_1950_initiated => 167 H2O + TU1G1R_2362_llmg_1950_elongated | cytosol | - | ribosome_70S_c | -
R_translation_termination_TU1G1R_2362_llmg_1950 | H2O + GTP C10H12N5O14P3 + TU1G1R_2362_llmg_1950_elongated => H+ + Phosphate + GDP C10H12N5O11P2 + llmg_1950_nascent | cytosol | - | RFRrf_UAA_UAG_Enzyme_c | -
R_translation_elongation_TU1G1R_2362_llmg_1952 | 5 A_charged_in_tRNA_Ala_GCA_elongated + 5 A_charged_in_tRNA_Ala_GCC_elongated + 4 A_charged_in_tRNA_Ala_GCU_elongated + D_charged_in_tRNA_Asp_GAU_elongated + 3 E_charged_in_tRNA_Glu_GAA_elongated + 7 F_charged_in_tRNA_Phe_UUC_elongated + 4 G_charged_in_tRNA_Gly_GGA_elongated + 5 G_charged_in_tRNA_Gly_GGU_elongated + 5 I_charged_in_tRNA_Ile_AUC_elongated + 2 I_charged_in_tRNA_Ile_AUU_elongated + K_charged_in_tRNA_Lys_AAA_elongated + 2 L_charged_in_tRNA_Leu_CUC_elongated + 8 L_charged_in_tRNA_Leu_CUU_elongated + 3 charged_in_tRNA_Met_AUG_elongated + N_charged_in_tRNA_Asn_AAC_elongated + P_charged_in_tRNA_Pro_CCU_elongated + 2 Q_charged_in_tRNA_Gln_CAA_elongated + R_charged_in_tRNA_Arg_CGC_elongated + 2 R_charged_in_tRNA_Arg_CGU_elongated + 2 S_charged_in_tRNA_Ser_UCA_elongated + 3 T_charged_in_tRNA_Thr_ACA_elongated + V_charged_in_tRNA_Val_GUC_elongated + 2 V_charged_in_tRNA_Val_GUU_elongated + TU1G1R_2362_llmg_1952_initiated => 70 H2O + TU1G1R_2362_llmg_1952_elongated | cytosol | - | ribosome_70S_c | -
R_translation_termination_TU1G1R_2362_llmg_1952 | H2O + GTP C10H12N5O14P3 + TU1G1R_2362_llmg_1952_elongated => H+ + Phosphate + GDP C10H12N5O11P2 + llmg_1952_nascent | cytosol | - | RFRrf_UAA_UAG_Enzyme_c | -
R_translation_elongation_TU1G1R_2378_llmg_1963 | 5 A_charged_in_tRNA_Ala_GCA_elongated + A_charged_in_tRNA_Ala_GCC_elongated + 2 A_charged_in_tRNA_Ala_GCG_elongated + 6 A_charged_in_tRNA_Ala_GCU_elongated + 3 D_charged_in_tRNA_Asp_GAC_elongated + 15 D_charged_in_tRNA_Asp_GAU_elongated + 18 E_charged_in_tRNA_Glu_GAA_elongated + 6 E_charged_in_tRNA_Glu_GAG_elongated + 2 F_charged_in_tRNA_Phe_UUC_elongated + 12 F_charged_in_tRNA_Phe_UUU_elongated + 16 G_charged_in_tRNA_Gly_GGA_elongated + 2 G_charged_in_tRNA_Gly_GGC_elongated + 3 G_charged_in_tRNA_Gly_GGG_elongated + 4 G_charged_in_tRNA_Gly_GGU_elongated + H_charged_in_tRNA_His_CAC_elongated + 3 H_charged_in_tRNA_His_CAU_elongated + 5 I_charged_in_tRNA_Ile_AUA_elongated + 2 I_charged_in_tRNA_Ile_AUC_elongated + 16 I_charged_in_tRNA_Ile_AUU_elongated + 21 K_charged_in_tRNA_Lys_AAA_elongated + 6 K_charged_in_tRNA_Lys_AAG_elongated + 4 L_charged_in_tRNA_Leu_CUA_elongated + L_charged_in_tRNA_Leu_CUC_elongated + 5 L_charged_in_tRNA_Leu_CUU_elongated + 17 L_charged_in_tRNA_Leu_UUA_elongated + 8 L_charged_in_tRNA_Leu_UUG_elongated + 3 charged_in_tRNA_Met_AUG_elongated + 2 N_charged_in_tRNA_Asn_AAC_elongated + 19 N_charged_in_tRNA_Asn_AAU_elongated + 2 P_charged_in_tRNA_Pro_CCA_elongated + 2 P_charged_in_tRNA_Pro_CCC_elongated + 2 P_charged_in_tRNA_Pro_CCG_elongated + P_charged_in_tRNA_Pro_CCU_elongated + 9 Q_charged_in_tRNA_Gln_CAA_elongated + 4 Q_charged_in_tRNA_Gln_CAG_elongated + R_charged_in_tRNA_Arg_AGA_elongated + R_charged_in_tRNA_Arg_AGG_elongated + 3 R_charged_in_tRNA_Arg_CGA_elongated + 3 R_charged_in_tRNA_Arg_CGC_elongated + R_charged_in_tRNA_Arg_CGG_elongated + 2 R_charged_in_tRNA_Arg_CGU_elongated + 3 S_charged_in_tRNA_Ser_AGC_elongated + 10 S_charged_in_tRNA_Ser_AGU_elongated + 4 S_charged_in_tRNA_Ser_UCA_elongated + 2 S_charged_in_tRNA_Ser_UCG_elongated + 6 S_charged_in_tRNA_Ser_UCU_elongated + 5 T_charged_in_tRNA_Thr_ACA_elongated + 4 T_charged_in_tRNA_Thr_ACG_elongated + 10 T_charged_in_tRNA_Thr_ACU_elongated + 4 V_charged_in_tRNA_Val_GUA_elongated + 6 V_charged_in_tRNA_Val_GUC_elongated + 5 V_charged_in_tRNA_Val_GUG_elongated + 9 V_charged_in_tRNA_Val_GUU_elongated + 4 W_charged_in_tRNA_Trp_UGG_elongated + 11 Y_charged_in_tRNA_Tyr_UAU_elongated + TU1G1R_2378_llmg_1963_initiated => 322 H2O + TU1G1R_2378_llmg_1963_elongated | cytosol | - | ribosome_70S_c | -
R_translation_termination_TU1G1R_2378_llmg_1963 | H2O + GTP C10H12N5O14P3 + TU1G1R_2378_llmg_1963_elongated => H+ + Phosphate + GDP C10H12N5O11P2 + llmg_1963_nascent | cytosol | - | RFRrf_UAA_UAG_Enzyme_c | -
R_translation_elongation_TU1G1R_2378_llmg_1964 | 2 A_charged_in_tRNA_Ala_GCA_elongated + 3 A_charged_in_tRNA_Ala_GCC_elongated + A_charged_in_tRNA_Ala_GCG_elongated + 5 A_charged_in_tRNA_Ala_GCU_elongated + C_charged_in_tRNA_Cys_UGU_elongated + D_charged_in_tRNA_Asp_GAC_elongated + D_charged_in_tRNA_Asp_GAU_elongated + E_charged_in_tRNA_Glu_GAA_elongated + E_charged_in_tRNA_Glu_GAG_elongated + 2 F_charged_in_tRNA_Phe_UUC_elongated + 16 F_charged_in_tRNA_Phe_UUU_elongated + 7 G_charged_in_tRNA_Gly_GGA_elongated + 2 G_charged_in_tRNA_Gly_GGC_elongated + 6 G_charged_in_tRNA_Gly_GGG_elongated + 9 G_charged_in_tRNA_Gly_GGU_elongated + 3 I_charged_in_tRNA_Ile_AUA_elongated + 4 I_charged_in_tRNA_Ile_AUC_elongated + 17 I_charged_in_tRNA_Ile_AUU_elongated + 6 K_charged_in_tRNA_Lys_AAA_elongated + 3 K_charged_in_tRNA_Lys_AAG_elongated + 3 L_charged_in_tRNA_Leu_CUA_elongated + L_charged_in_tRNA_Leu_CUC_elongated + L_charged_in_tRNA_Leu_CUG_elongated + 6 L_charged_in_tRNA_Leu_CUU_elongated + 15 L_charged_in_tRNA_Leu_UUA_elongated + L_charged_in_tRNA_Leu_UUG_elongated + 4 charged_in_tRNA_Met_AUG_elongated + 2 N_charged_in_tRNA_Asn_AAC_elongated + 5 N_charged_in_tRNA_Asn_AAU_elongated + 7 P_charged_in_tRNA_Pro_CCA_elongated + 3 P_charged_in_tRNA_Pro_CCU_elongated + 3 Q_charged_in_tRNA_Gln_CAA_elongated + 2 Q_charged_in_tRNA_Gln_CAG_elongated + 2 R_charged_in_tRNA_Arg_AGA_elongated + 2 R_charged_in_tRNA_Arg_CGA_elongated + R_charged_in_tRNA_Arg_CGC_elongated + S_charged_in_tRNA_Ser_AGU_elongated + 2 S_charged_in_tRNA_Ser_UCA_elongated + S_charged_in_tRNA_Ser_UCC_elongated + S_charged_in_tRNA_Ser_UCG_elongated + 4 S_charged_in_tRNA_Ser_UCU_elongated + 3 T_charged_in_tRNA_Thr_ACA_elongated + T_charged_in_tRNA_Thr_ACC_elongated + 2 T_charged_in_tRNA_Thr_ACG_elongated + 5 T_charged_in_tRNA_Thr_ACU_elongated + 2 V_charged_in_tRNA_Val_GUA_elongated + 3 V_charged_in_tRNA_Val_GUC_elongated + V_charged_in_tRNA_Val_GUG_elongated + 6 V_charged_in_tRNA_Val_GUU_elongated + 3 W_charged_in_tRNA_Trp_UGG_elongated + 4 Y_charged_in_tRNA_Tyr_UAU_elongated + TU1G1R_2378_llmg_1964_initiated => 188 H2O + TU1G1R_2378_llmg_1964_elongated | cytosol | - | ribosome_70S_c | -
R_translation_termination_TU1G1R_2378_llmg_1964 | H2O + GTP C10H12N5O14P3 + TU1G1R_2378_llmg_1964_elongated => H+ + Phosphate + GDP C10H12N5O11P2 + llmg_1964_nascent | cytosol | - | RFRrf_UGA_Enzyme_c | -
R_translation_elongation_TU1G1R_2400_llmg_1976 | 7 A_charged_in_tRNA_Ala_GCA_elongated + 7 A_charged_in_tRNA_Ala_GCC_elongated + 4 A_charged_in_tRNA_Ala_GCG_elongated + 13 A_charged_in_tRNA_Ala_GCU_elongated + C_charged_in_tRNA_Cys_UGU_elongated + 4 D_charged_in_tRNA_Asp_GAC_elongated + 12 D_charged_in_tRNA_Asp_GAU_elongated + 12 E_charged_in_tRNA_Glu_GAA_elongated + E_charged_in_tRNA_Glu_GAG_elongated + 9 F_charged_in_tRNA_Phe_UUC_elongated + 24 F_charged_in_tRNA_Phe_UUU_elongated + 15 G_charged_in_tRNA_Gly_GGA_elongated + 4 G_charged_in_tRNA_Gly_GGC_elongated + 2 G_charged_in_tRNA_Gly_GGG_elongated + 13 G_charged_in_tRNA_Gly_GGU_elongated + 4 H_charged_in_tRNA_His_CAC_elongated + 7 H_charged_in_tRNA_His_CAU_elongated + 6 I_charged_in_tRNA_Ile_AUA_elongated + 13 I_charged_in_tRNA_Ile_AUC_elongated + 34 I_charged_in_tRNA_Ile_AUU_elongated + 17 K_charged_in_tRNA_Lys_AAA_elongated + 2 K_charged_in_tRNA_Lys_AAG_elongated + 2 L_charged_in_tRNA_Leu_CUA_elongated + 5 L_charged_in_tRNA_Leu_CUC_elongated + 4 L_charged_in_tRNA_Leu_CUG_elongated + 8 L_charged_in_tRNA_Leu_CUU_elongated + 19 L_charged_in_tRNA_Leu_UUA_elongated + 13 L_charged_in_tRNA_Leu_UUG_elongated + 9 charged_in_tRNA_Met_AUG_elongated + 2 N_charged_in_tRNA_Asn_AAC_elongated + 14 N_charged_in_tRNA_Asn_AAU_elongated + 8 P_charged_in_tRNA_Pro_CCA_elongated + 6 P_charged_in_tRNA_Pro_CCC_elongated + 4 P_charged_in_tRNA_Pro_CCG_elongated + 8 P_charged_in_tRNA_Pro_CCU_elongated + 10 Q_charged_in_tRNA_Gln_CAA_elongated + 3 Q_charged_in_tRNA_Gln_CAG_elongated + 2 R_charged_in_tRNA_Arg_AGA_elongated + R_charged_in_tRNA_Arg_AGG_elongated + 4 R_charged_in_tRNA_Arg_CGA_elongated + 2 R_charged_in_tRNA_Arg_CGC_elongated + 3 R_charged_in_tRNA_Arg_CGG_elongated + 5 R_charged_in_tRNA_Arg_CGU_elongated + 7 S_charged_in_tRNA_Ser_AGU_elongated + 8 S_charged_in_tRNA_Ser_UCA_elongated + 3 S_charged_in_tRNA_Ser_UCC_elongated + 2 S_charged_in_tRNA_Ser_UCG_elongated + 4 S_charged_in_tRNA_Ser_UCU_elongated + 9 T_charged_in_tRNA_Thr_ACA_elongated + 2 T_charged_in_tRNA_Thr_ACC_elongated + 5 T_charged_in_tRNA_Thr_ACG_elongated + 7 T_charged_in_tRNA_Thr_ACU_elongated + 12 V_charged_in_tRNA_Val_GUA_elongated + 3 V_charged_in_tRNA_Val_GUC_elongated + 6 V_charged_in_tRNA_Val_GUG_elongated + 15 V_charged_in_tRNA_Val_GUU_elongated + 4 W_charged_in_tRNA_Trp_UGG_elongated + 2 Y_charged_in_tRNA_Tyr_UAC_elongated + 8 Y_charged_in_tRNA_Tyr_UAU_elongated + TU1G1R_2400_llmg_1976_initiated => 440 H2O + TU1G1R_2400_llmg_1976_elongated | cytosol | - | ribosome_70S_c | -
R_translation_termination_TU1G1R_2400_llmg_1976 | H2O + GTP C10H12N5O14P3 + TU1G1R_2400_llmg_1976_elongated => H+ + Phosphate + GDP C10H12N5O11P2 + llmg_1976_nascent | cytosol | - | RFRrf_UAA_UAG_Enzyme_c | -
R_translation_elongation_TU1G1R_2402_llmg_1979 | 5 A_charged_in_tRNA_Ala_GCA_elongated + 2 A_charged_in_tRNA_Ala_GCC_elongated + 7 A_charged_in_tRNA_Ala_GCG_elongated + 4 A_charged_in_tRNA_Ala_GCU_elongated + D_charged_in_tRNA_Asp_GAC_elongated + 3 D_charged_in_tRNA_Asp_GAU_elongated + 7 E_charged_in_tRNA_Glu_GAA_elongated + F_charged_in_tRNA_Phe_UUC_elongated + 13 F_charged_in_tRNA_Phe_UUU_elongated + 7 G_charged_in_tRNA_Gly_GGA_elongated + 3 G_charged_in_tRNA_Gly_GGC_elongated + 7 G_charged_in_tRNA_Gly_GGG_elongated + 2 G_charged_in_tRNA_Gly_GGU_elongated + 3 I_charged_in_tRNA_Ile_AUA_elongated + 4 I_charged_in_tRNA_Ile_AUC_elongated + 20 I_charged_in_tRNA_Ile_AUU_elongated + 6 K_charged_in_tRNA_Lys_AAA_elongated + 3 K_charged_in_tRNA_Lys_AAG_elongated + 3 L_charged_in_tRNA_Leu_CUA_elongated + L_charged_in_tRNA_Leu_CUC_elongated + 2 L_charged_in_tRNA_Leu_CUG_elongated + 7 L_charged_in_tRNA_Leu_CUU_elongated + 7 L_charged_in_tRNA_Leu_UUA_elongated + 9 L_charged_in_tRNA_Leu_UUG_elongated + 8 charged_in_tRNA_Met_AUG_elongated + N_charged_in_tRNA_Asn_AAC_elongated + 7 N_charged_in_tRNA_Asn_AAU_elongated + 4 P_charged_in_tRNA_Pro_CCA_elongated + P_charged_in_tRNA_Pro_CCC_elongated + P_charged_in_tRNA_Pro_CCG_elongated + 5 P_charged_in_tRNA_Pro_CCU_elongated + 9 Q_charged_in_tRNA_Gln_CAA_elongated + R_charged_in_tRNA_Arg_AGA_elongated + 2 R_charged_in_tRNA_Arg_CGA_elongated + 2 R_charged_in_tRNA_Arg_CGC_elongated + R_charged_in_tRNA_Arg_CGG_elongated + 2 R_charged_in_tRNA_Arg_CGU_elongated + 4 S_charged_in_tRNA_Ser_AGU_elongated + 2 S_charged_in_tRNA_Ser_UCA_elongated + S_charged_in_tRNA_Ser_UCG_elongated + 4 S_charged_in_tRNA_Ser_UCU_elongated + 3 T_charged_in_tRNA_Thr_ACA_elongated + 2 T_charged_in_tRNA_Thr_ACC_elongated + 5 T_charged_in_tRNA_Thr_ACG_elongated + 3 T_charged_in_tRNA_Thr_ACU_elongated + 5 V_charged_in_tRNA_Val_GUA_elongated + 3 V_charged_in_tRNA_Val_GUC_elongated + 4 V_charged_in_tRNA_Val_GUG_elongated + 9 V_charged_in_tRNA_Val_GUU_elongated + W_charged_in_tRNA_Trp_UGG_elongated + 5 Y_charged_in_tRNA_Tyr_UAC_elongated + 5 Y_charged_in_tRNA_Tyr_UAU_elongated + TU1G1R_2402_llmg_1979_initiated => 227 H2O + TU1G1R_2402_llmg_1979_elongated | cytosol | - | ribosome_70S_c | -
R_translation_termination_TU1G1R_2402_llmg_1979 | H2O + GTP C10H12N5O14P3 + TU1G1R_2402_llmg_1979_elongated => H+ + Phosphate + GDP C10H12N5O11P2 + llmg_1979_nascent | cytosol | - | RFRrf_UAA_UAG_Enzyme_c | -
R_translation_elongation_TU1G1R_2406_llmg_1981 | 23 A_charged_in_tRNA_Ala_GCA_elongated + 13 A_charged_in_tRNA_Ala_GCC_elongated + 6 A_charged_in_tRNA_Ala_GCG_elongated + 43 A_charged_in_tRNA_Ala_GCU_elongated + 10 C_charged_in_tRNA_Cys_UGU_elongated + 26 D_charged_in_tRNA_Asp_GAC_elongated + 42 D_charged_in_tRNA_Asp_GAU_elongated + 93 E_charged_in_tRNA_Glu_GAA_elongated + 7 E_charged_in_tRNA_Glu_GAG_elongated + 22 F_charged_in_tRNA_Phe_UUC_elongated + 13 F_charged_in_tRNA_Phe_UUU_elongated + 18 G_charged_in_tRNA_Gly_GGA_elongated + 5 G_charged_in_tRNA_Gly_GGC_elongated + 5 G_charged_in_tRNA_Gly_GGG_elongated + 66 G_charged_in_tRNA_Gly_GGU_elongated + 12 H_charged_in_tRNA_His_CAC_elongated + 10 H_charged_in_tRNA_His_CAU_elongated + 36 I_charged_in_tRNA_Ile_AUC_elongated + 52 I_charged_in_tRNA_Ile_AUU_elongated + 67 K_charged_in_tRNA_Lys_AAA_elongated + 5 K_charged_in_tRNA_Lys_AAG_elongated + 13 L_charged_in_tRNA_Leu_CUC_elongated + L_charged_in_tRNA_Leu_CUG_elongated + 34 L_charged_in_tRNA_Leu_CUU_elongated + 7 L_charged_in_tRNA_Leu_UUA_elongated + 54 L_charged_in_tRNA_Leu_UUG_elongated + 40 charged_in_tRNA_Met_AUG_elongated + 24 N_charged_in_tRNA_Asn_AAC_elongated + 21 N_charged_in_tRNA_Asn_AAU_elongated + 30 P_charged_in_tRNA_Pro_CCA_elongated + P_charged_in_tRNA_Pro_CCG_elongated + 19 P_charged_in_tRNA_Pro_CCU_elongated + 39 Q_charged_in_tRNA_Gln_CAA_elongated + Q_charged_in_tRNA_Gln_CAG_elongated + R_charged_in_tRNA_Arg_AGA_elongated + R_charged_in_tRNA_Arg_CGA_elongated + 5 R_charged_in_tRNA_Arg_CGC_elongated + R_charged_in_tRNA_Arg_CGG_elongated + 77 R_charged_in_tRNA_Arg_CGU_elongated + 2 S_charged_in_tRNA_Ser_AGC_elongated + 2 S_charged_in_tRNA_Ser_AGU_elongated + 26 S_charged_in_tRNA_Ser_UCA_elongated + S_charged_in_tRNA_Ser_UCC_elongated + 19 S_charged_in_tRNA_Ser_UCU_elongated + 31 T_charged_in_tRNA_Thr_ACA_elongated + 2 T_charged_in_tRNA_Thr_ACC_elongated + 4 T_charged_in_tRNA_Thr_ACG_elongated + 43 T_charged_in_tRNA_Thr_ACU_elongated + 18 V_charged_in_tRNA_Val_GUA_elongated + 11 V_charged_in_tRNA_Val_GUC_elongated + 8 V_charged_in_tRNA_Val_GUG_elongated + 53 V_charged_in_tRNA_Val_GUU_elongated + 7 W_charged_in_tRNA_Trp_UGG_elongated + 15 Y_charged_in_tRNA_Tyr_UAC_elongated + 12 Y_charged_in_tRNA_Tyr_UAU_elongated + TU1G1R_2406_llmg_1981_initiated => 1197 H2O + TU1G1R_2406_llmg_1981_elongated | cytosol | - | ribosome_70S_c | -
R_translation_termination_TU1G1R_2406_llmg_1981 | H2O + GTP C10H12N5O14P3 + TU1G1R_2406_llmg_1981_elongated => H+ + Phosphate + GDP C10H12N5O11P2 + llmg_1981_nascent | cytosol | - | RFRrf_UAA_UAG_Enzyme_c | -
R_translation_elongation_TU1G1R_2408_llmg_1982 | 19 A_charged_in_tRNA_Ala_GCA_elongated + 17 A_charged_in_tRNA_Ala_GCC_elongated + 7 A_charged_in_tRNA_Ala_GCG_elongated + 38 A_charged_in_tRNA_Ala_GCU_elongated + 3 C_charged_in_tRNA_Cys_UGU_elongated + 32 D_charged_in_tRNA_Asp_GAC_elongated + 54 D_charged_in_tRNA_Asp_GAU_elongated + 95 E_charged_in_tRNA_Glu_GAA_elongated + 8 E_charged_in_tRNA_Glu_GAG_elongated + 19 F_charged_in_tRNA_Phe_UUC_elongated + 18 F_charged_in_tRNA_Phe_UUU_elongated + 24 G_charged_in_tRNA_Gly_GGA_elongated + 8 G_charged_in_tRNA_Gly_GGC_elongated + 5 G_charged_in_tRNA_Gly_GGG_elongated + 59 G_charged_in_tRNA_Gly_GGU_elongated + 12 H_charged_in_tRNA_His_CAC_elongated + 12 H_charged_in_tRNA_His_CAU_elongated + 32 I_charged_in_tRNA_Ile_AUC_elongated + 44 I_charged_in_tRNA_Ile_AUU_elongated + 52 K_charged_in_tRNA_Lys_AAA_elongated + 4 K_charged_in_tRNA_Lys_AAG_elongated + L_charged_in_tRNA_Leu_CUA_elongated + 17 L_charged_in_tRNA_Leu_CUC_elongated + 40 L_charged_in_tRNA_Leu_CUU_elongated + 14 L_charged_in_tRNA_Leu_UUA_elongated + 32 L_charged_in_tRNA_Leu_UUG_elongated + 34 charged_in_tRNA_Met_AUG_elongated + 30 N_charged_in_tRNA_Asn_AAC_elongated + 29 N_charged_in_tRNA_Asn_AAU_elongated + 34 P_charged_in_tRNA_Pro_CCA_elongated + P_charged_in_tRNA_Pro_CCC_elongated + 5 P_charged_in_tRNA_Pro_CCG_elongated + 20 P_charged_in_tRNA_Pro_CCU_elongated + 24 Q_charged_in_tRNA_Gln_CAA_elongated + 4 Q_charged_in_tRNA_Gln_CAG_elongated + R_charged_in_tRNA_Arg_AGA_elongated + R_charged_in_tRNA_Arg_CGA_elongated + 12 R_charged_in_tRNA_Arg_CGC_elongated + R_charged_in_tRNA_Arg_CGG_elongated + 66 R_charged_in_tRNA_Arg_CGU_elongated + 3 S_charged_in_tRNA_Ser_AGC_elongated + 6 S_charged_in_tRNA_Ser_AGU_elongated + 41 S_charged_in_tRNA_Ser_UCA_elongated + S_charged_in_tRNA_Ser_UCC_elongated + 12 S_charged_in_tRNA_Ser_UCU_elongated + 35 T_charged_in_tRNA_Thr_ACA_elongated + 5 T_charged_in_tRNA_Thr_ACC_elongated + 3 T_charged_in_tRNA_Thr_ACG_elongated + 26 T_charged_in_tRNA_Thr_ACU_elongated + 19 V_charged_in_tRNA_Val_GUA_elongated + 11 V_charged_in_tRNA_Val_GUC_elongated + 8 V_charged_in_tRNA_Val_GUG_elongated + 54 V_charged_in_tRNA_Val_GUU_elongated + 6 W_charged_in_tRNA_Trp_UGG_elongated + 10 Y_charged_in_tRNA_Tyr_UAC_elongated + 27 Y_charged_in_tRNA_Tyr_UAU_elongated + TU1G1R_2408_llmg_1982_initiated => 1195 H2O + TU1G1R_2408_llmg_1982_elongated | cytosol | - | ribosome_70S_c | -
R_translation_termination_TU1G1R_2408_llmg_1982 | H2O + GTP C10H12N5O14P3 + TU1G1R_2408_llmg_1982_elongated => H+ + Phosphate + GDP C10H12N5O11P2 + llmg_1982_nascent | cytosol | - | RFRrf_UAA_UAG_Enzyme_c | -
R_translation_elongation_TU1G1R_2424_llmg_1996 | 11 A_charged_in_tRNA_Ala_GCA_elongated + 2 A_charged_in_tRNA_Ala_GCC_elongated + 2 A_charged_in_tRNA_Ala_GCG_elongated + 14 A_charged_in_tRNA_Ala_GCU_elongated + 7 D_charged_in_tRNA_Asp_GAC_elongated + 13 D_charged_in_tRNA_Asp_GAU_elongated + 21 E_charged_in_tRNA_Glu_GAA_elongated + 3 E_charged_in_tRNA_Glu_GAG_elongated + 5 F_charged_in_tRNA_Phe_UUC_elongated + 10 F_charged_in_tRNA_Phe_UUU_elongated + 6 G_charged_in_tRNA_Gly_GGA_elongated + G_charged_in_tRNA_Gly_GGC_elongated + 11 G_charged_in_tRNA_Gly_GGU_elongated + 5 H_charged_in_tRNA_His_CAC_elongated + 4 H_charged_in_tRNA_His_CAU_elongated + I_charged_in_tRNA_Ile_AUA_elongated + I_charged_in_tRNA_Ile_AUC_elongated + 17 I_charged_in_tRNA_Ile_AUU_elongated + 17 K_charged_in_tRNA_Lys_AAA_elongated + 2 K_charged_in_tRNA_Lys_AAG_elongated + L_charged_in_tRNA_Leu_CUA_elongated + L_charged_in_tRNA_Leu_CUC_elongated + 13 L_charged_in_tRNA_Leu_CUU_elongated + 3 L_charged_in_tRNA_Leu_UUA_elongated + 11 L_charged_in_tRNA_Leu_UUG_elongated + 4 charged_in_tRNA_Met_AUG_elongated + 4 N_charged_in_tRNA_Asn_AAC_elongated + 14 N_charged_in_tRNA_Asn_AAU_elongated + 6 P_charged_in_tRNA_Pro_CCA_elongated + P_charged_in_tRNA_Pro_CCC_elongated + 4 P_charged_in_tRNA_Pro_CCU_elongated + 7 Q_charged_in_tRNA_Gln_CAA_elongated + R_charged_in_tRNA_Arg_CGC_elongated + 6 R_charged_in_tRNA_Arg_CGU_elongated + 3 S_charged_in_tRNA_Ser_AGC_elongated + 17 S_charged_in_tRNA_Ser_UCA_elongated + 5 S_charged_in_tRNA_Ser_UCU_elongated + 8 T_charged_in_tRNA_Thr_ACA_elongated + 2 T_charged_in_tRNA_Thr_ACG_elongated + 11 T_charged_in_tRNA_Thr_ACU_elongated + 9 V_charged_in_tRNA_Val_GUA_elongated + 2 V_charged_in_tRNA_Val_GUC_elongated + 2 V_charged_in_tRNA_Val_GUG_elongated + 18 V_charged_in_tRNA_Val_GUU_elongated + 5 Y_charged_in_tRNA_Tyr_UAC_elongated + 2 Y_charged_in_tRNA_Tyr_UAU_elongated + TU1G1R_2424_llmg_1996_initiated => 313 H2O + TU1G1R_2424_llmg_1996_elongated | cytosol | - | ribosome_70S_c | -
R_translation_termination_TU1G1R_2424_llmg_1996 | H2O + GTP C10H12N5O14P3 + TU1G1R_2424_llmg_1996_elongated => H+ + Phosphate + GDP C10H12N5O11P2 + llmg_1996_nascent | cytosol | - | RFRrf_UAA_UAG_Enzyme_c | -
R_translation_elongation_TU1G1R_2426_llmg_1997 | 2 A_charged_in_tRNA_Ala_GCA_elongated + 4 A_charged_in_tRNA_Ala_GCC_elongated + A_charged_in_tRNA_Ala_GCG_elongated + 6 A_charged_in_tRNA_Ala_GCU_elongated + 3 C_charged_in_tRNA_Cys_UGU_elongated + 7 D_charged_in_tRNA_Asp_GAC_elongated + 13 D_charged_in_tRNA_Asp_GAU_elongated + 19 E_charged_in_tRNA_Glu_GAA_elongated + 2 E_charged_in_tRNA_Glu_GAG_elongated + 2 F_charged_in_tRNA_Phe_UUC_elongated + 10 F_charged_in_tRNA_Phe_UUU_elongated + 5 G_charged_in_tRNA_Gly_GGA_elongated + G_charged_in_tRNA_Gly_GGC_elongated + 3 G_charged_in_tRNA_Gly_GGG_elongated + 10 G_charged_in_tRNA_Gly_GGU_elongated + 7 H_charged_in_tRNA_His_CAU_elongated + 2 I_charged_in_tRNA_Ile_AUA_elongated + 4 I_charged_in_tRNA_Ile_AUC_elongated + 8 I_charged_in_tRNA_Ile_AUU_elongated + 21 K_charged_in_tRNA_Lys_AAA_elongated + 2 K_charged_in_tRNA_Lys_AAG_elongated + L_charged_in_tRNA_Leu_CUA_elongated + 2 L_charged_in_tRNA_Leu_CUG_elongated + 8 L_charged_in_tRNA_Leu_CUU_elongated + 7 L_charged_in_tRNA_Leu_UUA_elongated + 10 L_charged_in_tRNA_Leu_UUG_elongated + 7 charged_in_tRNA_Met_AUG_elongated + 2 N_charged_in_tRNA_Asn_AAC_elongated + 8 N_charged_in_tRNA_Asn_AAU_elongated + 3 P_charged_in_tRNA_Pro_CCA_elongated + P_charged_in_tRNA_Pro_CCC_elongated + P_charged_in_tRNA_Pro_CCG_elongated + 4 P_charged_in_tRNA_Pro_CCU_elongated + 6 Q_charged_in_tRNA_Gln_CAA_elongated + R_charged_in_tRNA_Arg_AGG_elongated + 2 R_charged_in_tRNA_Arg_CGA_elongated + R_charged_in_tRNA_Arg_CGC_elongated + 2 R_charged_in_tRNA_Arg_CGG_elongated + 6 R_charged_in_tRNA_Arg_CGU_elongated + S_charged_in_tRNA_Ser_AGU_elongated + 4 S_charged_in_tRNA_Ser_UCA_elongated + S_charged_in_tRNA_Ser_UCG_elongated + 4 S_charged_in_tRNA_Ser_UCU_elongated + 6 T_charged_in_tRNA_Thr_ACA_elongated + T_charged_in_tRNA_Thr_ACC_elongated + 2 T_charged_in_tRNA_Thr_ACG_elongated + 8 T_charged_in_tRNA_Thr_ACU_elongated + 3 V_charged_in_tRNA_Val_GUA_elongated + 3 V_charged_in_tRNA_Val_GUC_elongated + 2 V_charged_in_tRNA_Val_GUG_elongated + 9 V_charged_in_tRNA_Val_GUU_elongated + 5 W_charged_in_tRNA_Trp_UGG_elongated + Y_charged_in_tRNA_Tyr_UAC_elongated + 9 Y_charged_in_tRNA_Tyr_UAU_elongated + TU1G1R_2426_llmg_1997_initiated => 263 H2O + TU1G1R_2426_llmg_1997_elongated | cytosol | - | ribosome_70S_c | -
R_translation_termination_TU1G1R_2426_llmg_1997 | H2O + GTP C10H12N5O14P3 + TU1G1R_2426_llmg_1997_elongated => H+ + Phosphate + GDP C10H12N5O11P2 + llmg_1997_nascent | cytosol | - | RFRrf_UAA_UAG_Enzyme_c | -
R_translation_elongation_TU1G1R_2442_llmg_2013 | 4 A_charged_in_tRNA_Ala_GCA_elongated + 3 A_charged_in_tRNA_Ala_GCC_elongated + A_charged_in_tRNA_Ala_GCG_elongated + 7 A_charged_in_tRNA_Ala_GCU_elongated + 3 D_charged_in_tRNA_Asp_GAC_elongated + 17 D_charged_in_tRNA_Asp_GAU_elongated + 6 E_charged_in_tRNA_Glu_GAA_elongated + 3 E_charged_in_tRNA_Glu_GAG_elongated + 10 F_charged_in_tRNA_Phe_UUU_elongated + 5 G_charged_in_tRNA_Gly_GGA_elongated + 3 G_charged_in_tRNA_Gly_GGC_elongated + G_charged_in_tRNA_Gly_GGG_elongated + 4 G_charged_in_tRNA_Gly_GGU_elongated + H_charged_in_tRNA_His_CAC_elongated + 2 H_charged_in_tRNA_His_CAU_elongated + 5 I_charged_in_tRNA_Ile_AUA_elongated + I_charged_in_tRNA_Ile_AUC_elongated + 11 I_charged_in_tRNA_Ile_AUU_elongated + 16 K_charged_in_tRNA_Lys_AAA_elongated + 2 K_charged_in_tRNA_Lys_AAG_elongated + 2 L_charged_in_tRNA_Leu_CUA_elongated + L_charged_in_tRNA_Leu_CUC_elongated + 3 L_charged_in_tRNA_Leu_CUG_elongated + 4 L_charged_in_tRNA_Leu_CUU_elongated + 13 L_charged_in_tRNA_Leu_UUA_elongated + 7 L_charged_in_tRNA_Leu_UUG_elongated + 2 charged_in_tRNA_Met_AUG_elongated + 4 N_charged_in_tRNA_Asn_AAU_elongated + 4 P_charged_in_tRNA_Pro_CCA_elongated + 2 P_charged_in_tRNA_Pro_CCC_elongated + 3 P_charged_in_tRNA_Pro_CCU_elongated + 4 Q_charged_in_tRNA_Gln_CAA_elongated + 4 Q_charged_in_tRNA_Gln_CAG_elongated + R_charged_in_tRNA_Arg_AGA_elongated + 2 R_charged_in_tRNA_Arg_CGG_elongated + 2 R_charged_in_tRNA_Arg_CGU_elongated + 8 S_charged_in_tRNA_Ser_AGU_elongated + 2 S_charged_in_tRNA_Ser_UCA_elongated + S_charged_in_tRNA_Ser_UCG_elongated + 2 S_charged_in_tRNA_Ser_UCU_elongated + 4 T_charged_in_tRNA_Thr_ACA_elongated + 2 T_charged_in_tRNA_Thr_ACC_elongated + T_charged_in_tRNA_Thr_ACG_elongated + 4 T_charged_in_tRNA_Thr_ACU_elongated + 2 V_charged_in_tRNA_Val_GUA_elongated + 4 V_charged_in_tRNA_Val_GUC_elongated + 6 V_charged_in_tRNA_Val_GUG_elongated + 2 V_charged_in_tRNA_Val_GUU_elongated + 2 Y_charged_in_tRNA_Tyr_UAC_elongated + 7 Y_charged_in_tRNA_Tyr_UAU_elongated + TU1G1R_2442_llmg_2013_initiated => 210 H2O + TU1G1R_2442_llmg_2013_elongated | cytosol | - | ribosome_70S_c | -
R_translation_termination_TU1G1R_2442_llmg_2013 | H2O + GTP C10H12N5O14P3 + TU1G1R_2442_llmg_2013_elongated => H+ + Phosphate + GDP C10H12N5O11P2 + llmg_2013_nascent | cytosol | - | RFRrf_UAA_UAG_Enzyme_c | -
R_translation_elongation_TU1G1R_2444_llmg_2017 | 9 A_charged_in_tRNA_Ala_GCA_elongated + 3 A_charged_in_tRNA_Ala_GCG_elongated + 20 A_charged_in_tRNA_Ala_GCU_elongated + C_charged_in_tRNA_Cys_UGU_elongated + 6 D_charged_in_tRNA_Asp_GAC_elongated + 29 D_charged_in_tRNA_Asp_GAU_elongated + 36 E_charged_in_tRNA_Glu_GAA_elongated + 2 E_charged_in_tRNA_Glu_GAG_elongated + 14 F_charged_in_tRNA_Phe_UUC_elongated + 16 F_charged_in_tRNA_Phe_UUU_elongated + 10 G_charged_in_tRNA_Gly_GGA_elongated + 4 G_charged_in_tRNA_Gly_GGC_elongated + 2 G_charged_in_tRNA_Gly_GGG_elongated + 17 G_charged_in_tRNA_Gly_GGU_elongated + 5 H_charged_in_tRNA_His_CAC_elongated + 9 H_charged_in_tRNA_His_CAU_elongated + I_charged_in_tRNA_Ile_AUA_elongated + 6 I_charged_in_tRNA_Ile_AUC_elongated + 18 I_charged_in_tRNA_Ile_AUU_elongated + 24 K_charged_in_tRNA_Lys_AAA_elongated + 3 K_charged_in_tRNA_Lys_AAG_elongated + L_charged_in_tRNA_Leu_CUC_elongated + L_charged_in_tRNA_Leu_CUG_elongated + 16 L_charged_in_tRNA_Leu_CUU_elongated + 6 L_charged_in_tRNA_Leu_UUA_elongated + 13 L_charged_in_tRNA_Leu_UUG_elongated + 11 charged_in_tRNA_Met_AUG_elongated + 5 N_charged_in_tRNA_Asn_AAC_elongated + 8 N_charged_in_tRNA_Asn_AAU_elongated + 12 P_charged_in_tRNA_Pro_CCA_elongated + 8 P_charged_in_tRNA_Pro_CCU_elongated + 13 Q_charged_in_tRNA_Gln_CAA_elongated + 4 R_charged_in_tRNA_Arg_CGC_elongated + 15 R_charged_in_tRNA_Arg_CGU_elongated + 3 S_charged_in_tRNA_Ser_AGC_elongated + S_charged_in_tRNA_Ser_AGU_elongated + 15 S_charged_in_tRNA_Ser_UCA_elongated + S_charged_in_tRNA_Ser_UCG_elongated + 2 S_charged_in_tRNA_Ser_UCU_elongated + 17 T_charged_in_tRNA_Thr_ACA_elongated + 5 T_charged_in_tRNA_Thr_ACU_elongated + 5 V_charged_in_tRNA_Val_GUA_elongated + 5 V_charged_in_tRNA_Val_GUC_elongated + 6 V_charged_in_tRNA_Val_GUG_elongated + 12 V_charged_in_tRNA_Val_GUU_elongated + 5 W_charged_in_tRNA_Trp_UGG_elongated + 2 Y_charged_in_tRNA_Tyr_UAC_elongated + 19 Y_charged_in_tRNA_Tyr_UAU_elongated + TU1G1R_2444_llmg_2017_initiated => 446 H2O + TU1G1R_2444_llmg_2017_elongated | cytosol | - | ribosome_70S_c | -
R_translation_termination_TU1G1R_2444_llmg_2017 | H2O + GTP C10H12N5O14P3 + TU1G1R_2444_llmg_2017_elongated => H+ + Phosphate + GDP C10H12N5O11P2 + llmg_2017_nascent | cytosol | - | RFRrf_UAA_UAG_Enzyme_c | -
R_translation_elongation_TU1G1R_2446_llmg_2019 | 16 A_charged_in_tRNA_Ala_GCA_elongated + 11 A_charged_in_tRNA_Ala_GCC_elongated + 5 A_charged_in_tRNA_Ala_GCG_elongated + 18 A_charged_in_tRNA_Ala_GCU_elongated + C_charged_in_tRNA_Cys_UGU_elongated + 3 D_charged_in_tRNA_Asp_GAC_elongated + 15 D_charged_in_tRNA_Asp_GAU_elongated + 24 E_charged_in_tRNA_Glu_GAA_elongated + 5 E_charged_in_tRNA_Glu_GAG_elongated + 2 F_charged_in_tRNA_Phe_UUC_elongated + 15 F_charged_in_tRNA_Phe_UUU_elongated + 8 G_charged_in_tRNA_Gly_GGA_elongated + G_charged_in_tRNA_Gly_GGC_elongated + 2 G_charged_in_tRNA_Gly_GGG_elongated + 12 G_charged_in_tRNA_Gly_GGU_elongated + 4 H_charged_in_tRNA_His_CAU_elongated + 4 I_charged_in_tRNA_Ile_AUA_elongated + 5 I_charged_in_tRNA_Ile_AUC_elongated + 17 I_charged_in_tRNA_Ile_AUU_elongated + 22 K_charged_in_tRNA_Lys_AAA_elongated + 5 K_charged_in_tRNA_Lys_AAG_elongated + L_charged_in_tRNA_Leu_CUA_elongated + L_charged_in_tRNA_Leu_CUC_elongated + 2 L_charged_in_tRNA_Leu_CUG_elongated + 9 L_charged_in_tRNA_Leu_CUU_elongated + 13 L_charged_in_tRNA_Leu_UUA_elongated + 6 L_charged_in_tRNA_Leu_UUG_elongated + 10 charged_in_tRNA_Met_AUG_elongated + 3 N_charged_in_tRNA_Asn_AAC_elongated + 15 N_charged_in_tRNA_Asn_AAU_elongated + 9 P_charged_in_tRNA_Pro_CCA_elongated + 2 P_charged_in_tRNA_Pro_CCG_elongated + 5 P_charged_in_tRNA_Pro_CCU_elongated + 13 Q_charged_in_tRNA_Gln_CAA_elongated + 4 R_charged_in_tRNA_Arg_AGA_elongated + 2 R_charged_in_tRNA_Arg_CGA_elongated + R_charged_in_tRNA_Arg_CGC_elongated + 4 R_charged_in_tRNA_Arg_CGU_elongated + 2 S_charged_in_tRNA_Ser_AGC_elongated + 5 S_charged_in_tRNA_Ser_AGU_elongated + 4 S_charged_in_tRNA_Ser_UCA_elongated + S_charged_in_tRNA_Ser_UCG_elongated + 7 S_charged_in_tRNA_Ser_UCU_elongated + 15 T_charged_in_tRNA_Thr_ACA_elongated + 5 T_charged_in_tRNA_Thr_ACC_elongated + 3 T_charged_in_tRNA_Thr_ACG_elongated + 8 T_charged_in_tRNA_Thr_ACU_elongated + 8 V_charged_in_tRNA_Val_GUA_elongated + V_charged_in_tRNA_Val_GUC_elongated + 5 V_charged_in_tRNA_Val_GUG_elongated + 12 V_charged_in_tRNA_Val_GUU_elongated + 5 W_charged_in_tRNA_Trp_UGG_elongated + 2 Y_charged_in_tRNA_Tyr_UAC_elongated + 14 Y_charged_in_tRNA_Tyr_UAU_elongated + TU1G1R_2446_llmg_2019_initiated => 392 H2O + TU1G1R_2446_llmg_2019_elongated | cytosol | - | ribosome_70S_c | -
R_translation_termination_TU1G1R_2446_llmg_2019 | H2O + GTP C10H12N5O14P3 + TU1G1R_2446_llmg_2019_elongated => H+ + Phosphate + GDP C10H12N5O11P2 + llmg_2019_nascent | cytosol | - | RFRrf_UGA_Enzyme_c | -
R_translation_elongation_TU1G1R_2450_llmg_2024 | 20 A_charged_in_tRNA_Ala_GCA_elongated + 6 A_charged_in_tRNA_Ala_GCC_elongated + 4 A_charged_in_tRNA_Ala_GCG_elongated + 25 A_charged_in_tRNA_Ala_GCU_elongated + C_charged_in_tRNA_Cys_UGU_elongated + 15 D_charged_in_tRNA_Asp_GAC_elongated + 25 D_charged_in_tRNA_Asp_GAU_elongated + 17 E_charged_in_tRNA_Glu_GAA_elongated + 2 E_charged_in_tRNA_Glu_GAG_elongated + 7 F_charged_in_tRNA_Phe_UUC_elongated + 13 F_charged_in_tRNA_Phe_UUU_elongated + 12 G_charged_in_tRNA_Gly_GGA_elongated + 9 G_charged_in_tRNA_Gly_GGC_elongated + 4 G_charged_in_tRNA_Gly_GGG_elongated + 17 G_charged_in_tRNA_Gly_GGU_elongated + H_charged_in_tRNA_His_CAC_elongated + 3 H_charged_in_tRNA_His_CAU_elongated + I_charged_in_tRNA_Ile_AUA_elongated + 15 I_charged_in_tRNA_Ile_AUC_elongated + 11 I_charged_in_tRNA_Ile_AUU_elongated + 43 K_charged_in_tRNA_Lys_AAA_elongated + 14 K_charged_in_tRNA_Lys_AAG_elongated + L_charged_in_tRNA_Leu_CUA_elongated + 4 L_charged_in_tRNA_Leu_CUC_elongated + 2 L_charged_in_tRNA_Leu_CUG_elongated + 13 L_charged_in_tRNA_Leu_CUU_elongated + 11 L_charged_in_tRNA_Leu_UUA_elongated + 14 L_charged_in_tRNA_Leu_UUG_elongated + 12 charged_in_tRNA_Met_AUG_elongated + 9 N_charged_in_tRNA_Asn_AAC_elongated + 33 N_charged_in_tRNA_Asn_AAU_elongated + 17 P_charged_in_tRNA_Pro_CCA_elongated + P_charged_in_tRNA_Pro_CCG_elongated + 9 P_charged_in_tRNA_Pro_CCU_elongated + 22 Q_charged_in_tRNA_Gln_CAA_elongated + 3 Q_charged_in_tRNA_Gln_CAG_elongated + 9 R_charged_in_tRNA_Arg_CGU_elongated + 4 S_charged_in_tRNA_Ser_AGC_elongated + 12 S_charged_in_tRNA_Ser_AGU_elongated + 19 S_charged_in_tRNA_Ser_UCA_elongated + 2 S_charged_in_tRNA_Ser_UCC_elongated + 3 S_charged_in_tRNA_Ser_UCG_elongated + 13 S_charged_in_tRNA_Ser_UCU_elongated + 21 T_charged_in_tRNA_Thr_ACA_elongated + 9 T_charged_in_tRNA_Thr_ACC_elongated + 5 T_charged_in_tRNA_Thr_ACG_elongated + 11 T_charged_in_tRNA_Thr_ACU_elongated + 2 V_charged_in_tRNA_Val_GUA_elongated + 7 V_charged_in_tRNA_Val_GUC_elongated + 5 V_charged_in_tRNA_Val_GUG_elongated + 19 V_charged_in_tRNA_Val_GUU_elongated + 10 W_charged_in_tRNA_Trp_UGG_elongated + 8 Y_charged_in_tRNA_Tyr_UAC_elongated + 24 Y_charged_in_tRNA_Tyr_UAU_elongated + TU1G1R_2450_llmg_2024_initiated => 599 H2O + TU1G1R_2450_llmg_2024_elongated | cytosol | - | ribosome_70S_c | -
R_translation_termination_TU1G1R_2450_llmg_2024 | H2O + GTP C10H12N5O14P3 + TU1G1R_2450_llmg_2024_elongated => H+ + Phosphate + GDP C10H12N5O11P2 + llmg_2024_nascent | cytosol | - | RFRrf_UAA_UAG_Enzyme_c | -